One subsystem of Mada85 (Talon-Jost/SynCom), a genome-scale metabolic model of an organism or community that the file does not name: 6 reactions and 6 genes.

reaction | equation | compartment | EC | gene rule | PMID
meso-2,6-diaminoheptanedioate carboxy-lyase (L-lysine-forming) | H+ + meso-2,6-Diaminopimelate → CO2 + L-Lysine | cytosol | 4.1.1.20 | gnl_DSMZ_unitig_0_quiver_consensus_833033_834385 | -
ATP:L-aspartate 4-phosphotransferase | ATP + L-Aspartate ⇌ ADP + 4-Phospho-L-aspartate | cytosol | 2.7.2.4 | gnl_DSMZ_unitig_0_quiver_consensus_2811297_2810086 | -
L-Aspartate-4-semialdehyde:NADP+ oxidoreductase (phosphorylating) | Phosphate + NADP + L-Aspartate4-semialdehyde ⇌ H+ + NADPH + 4-Phospho-L-aspartate | cytosol | 1.2.1.11 | gnl_DSMZ_unitig_0_quiver_consensus_1997944_1996913 | -
L-Aspartate-4-semialdehyde hydro-lyase (adding pyruvate and cyclizing) | Pyruvate + L-Aspartate4-semialdehyde → H2O + H+ + (2S,4S)-4-Hydroxy-2,3,4,5-tetrahydrodipicolinate | cytosol | 4.3.3.7, 4.2.1.52 | gnl_DSMZ_unitig_0_quiver_consensus_1624435_1623686 or gnl_DSMZ_unitig_0_quiver_consensus_2110417_2109569 | -
2,3,4,5-Tetrahydrodipicolinate:NAD+ oxidoreductase | H+ + NADH + (2S,4S)-4-Hydroxy-2,3,4,5-tetrahydrodipicolinate → H2O + NAD + tetrahydrodipicolinate | cytosol | 1.17.1.8, 1.3.1.26 | gnl_DSMZ_unitig_0_quiver_consensus_2116823_2116095 | -
2,3,4,5-Tetrahydrodipicolinate:NADP+ oxidoreductase | H+ + NADPH + (2S,4S)-4-Hydroxy-2,3,4,5-tetrahydrodipicolinate → H2O + NADP + tetrahydrodipicolinate | cytosol | 1.17.1.8, 1.3.1.26 | gnl_DSMZ_unitig_0_quiver_consensus_2116823_2116095 | -

Genes: gnl_DSMZ_unitig_0_quiver_consensus_833033_834385, gnl_DSMZ_unitig_0_quiver_consensus_2811297_2810086, gnl_DSMZ_unitig_0_quiver_consensus_1997944_1996913, gnl_DSMZ_unitig_0_quiver_consensus_1624435_1623686, gnl_DSMZ_unitig_0_quiver_consensus_2110417_2109569, gnl_DSMZ_unitig_0_quiver_consensus_2116823_2116095

Subsystem: L-lysine biosynthesis III